One subsystem of Path2Models BMID000000141508, a genome-scale metabolic model of Thermoanaerobacterium thermosaccharolyticum (strain ATCC 7956 / DSM 571 / NCIB 9385 / NCA 3814): 12 reactions and 21 genes.
The model assigns no subsystems; reactions are grouped by the KEGG pathway of their KEGG reaction, so a group may be only a fragment of its pathway. Arrows are two-way because the pipeline did not curate directions.

reaction | equation | compartment | EC | gene rule | PMID
ATP:(R)-glycerate 3-phosphotransferase | H(+) + 3-phospho-D-glycerate + ADP <=> D-glycerate + ATP | intracellular | 2.7.1.31 | TTHE_RS12880 or MetaCyc_GHGH_2669_MONOMER | -
ATP:glycerone phosphotransferase | H(+) + ADP + glycerone phosphate <=> ATP + glycerone | intracellular | 2.7.1.29 | dhaK or dhaL or MetaCyc_GHGH_626_MONOMER or MetaCyc_GHGH_625_MONOMER | -
glycerol:NAD+ 2-oxidoreductase | H(+) + NADH(2-) + glycerone <=> NAD(+) + alditol | intracellular | 1.1.1.1, 1.1.1.14, 1.1.1.287, 1.1.1.6, 1.1.99.22 | TTHE_RS09040 or MetaCyc_GHGH_1870_MONOMER | -
ATP:glycerol 3-phosphotransferase | H(+) + sn-glycerol 3-phosphate(2-) + ADP <=> ATP + alditol | intracellular | 2.7.1.30 | glpK or MetaCyc_GHGH_620_MONOMER | -
glycerol:NADP+ 2-oxidoreductase (glycerone-forming) | H(+) + glycerone + NADPH <=> NADP(+) + alditol | intracellular | 1.1.1.-, 1.1.1.156 | TTHE_RS09040 | -
sn-glycerol-3-phosphate phosphohydrolase | H2O + sn-glycerol 3-phosphate(2-) <=> alditol + phosphate | intracellular | 3.1.3.21 | glpK | -
Digalactosyl-diacylglycerol galactohydrolase | 3-[alpha-D-galactosyl-(1->6)-beta-D-galactosyl]-1,2-diacyl-sn-glycerol + H2O <=> D-galactopyranose + 1,2-diacyl-3-beta-D-galactosyl-sn-glycerol | intracellular | 3.2.1.22 | TTHE_RS00740 or TTHE_RS12060 | -
UDPgalactose:1,2-diacylglycerol 3-beta-D-galactosyltransferase | H(+) + UDP + 1,2-diacyl-3-beta-D-galactosyl-sn-glycerol <=> 1,2-diacyl-sn-glycerol + UDP-alpha-D-galactose | intracellular | 2.4.1.46 | MetaCyc_GHGH_245_MONOMER | -
ATP:1,2-diacylglycerol 3-phosphotransferase | H(+) + a 1,2-diacylglycerol-3-phosphate + ADP <=> ATP + 1,2-diacyl-sn-glycerol | intracellular | 2.7.1.107 | TTHE_RS05960 or MetaCyc_GHGH_1238_MONOMER or MetaCyc_GHGH_2817_MONOMER | -
1,2-diacyl-sn-glycerol 3-phosphate phosphohydrolase | 1,2-diacyl-sn-glycerol + phosphate <=> a 1,2-diacylglycerol-3-phosphate + H2O | intracellular | 3.1.3.4, 3.1.3.81 | TTHE_RS05960 | -
acyl-CoA:1-acyl-sn-glycerol-3-phosphate 2-O-acyltransferase | a 1,2-diacylglycerol-3-phosphate + CoA <=> 1-acyl-sn-glycerol 3-phosphate + acyl-CoA | intracellular | 2.3.1.51 | TTHE_RS02505 or TTHE_RS06755 or TTHE_RS10305 | -
acyl-CoA:sn-glycerol-3-phosphate 1-O-acyltransferase | CoA + 1-acyl-sn-glycerol 3-phosphate <=> acyl-CoA + sn-glycerol 3-phosphate(2-) | intracellular | 2.3.1.15 | plsX or plsY | -

Subsystem: Glycerolipid metabolism